1382921.3 (emmamglass/PATHGENN): Lysine biosynthesis
Organism: Helicobacter pylori oki112
10 reactions and 11 genes.
The model file names no subsystems; reactions are grouped by the subsystem or pathway that their identifiers have in BiGG, VMH, KEGG or MetaCyc, so a group may be only a fragment of its pathway.
Identifiers like hpyc:HPOKI112_04525 are KEGG genes, often of other species, which seem to stand in for this genome's matching genes.

1. (S)-2,3,4,5-tetrahydropyridine-2,6-dicarboxylate:NAD(P)+ oxidoreductase (rxn27816_c), EC 1.3.1.26
   tetrahydrodipicolinate + NAD <=> Dihydrodipicolinate + NADH + H+  (cytosol)
   Genes: hpyc:HPOKI112_04525

2. (S)-2,3,4,5-tetrahydropyridine-2,6-dicarboxylate:NAD(P)+ oxidoreductase (rxn27815_c), EC 1.3.1.26
   NADP + tetrahydrodipicolinate <=> NADPH + H+ + Dihydrodipicolinate  (cytosol)
   Genes: hpyc:HPOKI112_04525

3. N6-(L-1,3-Dicarboxypropyl)-L-Lysine:Nad+ Oxidoreductase (L-Lysine-Forming) (rxn00510_c), EC 1.5.1.7
   Saccharopine + H2O + NAD <=> L-Lysine + NADH + 2-Oxoglutarate + H+  (cytosol)
   Genes: hpyc:HPOKI112_07635

4. N-Succinyl-L-2,6-Diaminoheptanedioate:2-Oxoglutarate Amino-Transferase (rxn03087_c), EC 2.6.1.17
   2-Oxoglutarate + N-Succinyl-L-2,6-diaminopimelate <=> N-Succinyl-L-2-amino-6-oxopimelate + L-Glutamate  (cytosol)
   Genes: hcl:NCTC13205_00032

5. Succinyl-Coa:2,3,4,5-Tetrahydropyridine-2,6-Dicarboxylate N-Succinyltransferase (rxn03031_c), EC 2.3.1.117
   H2O + Succinyl-CoA + tetrahydrodipicolinate <=> N-Succinyl-L-2-amino-6-oxopimelate + CoA  (cytosol)
   Genes: hpyc:HPOKI112_03915

6. N-Succinyl-LL-2,6-diaminoheptanedioate amidohydrolase (rxn01973_c), EC 3.5.1.18
   N-Succinyl-L-2,6-diaminopimelate + H2O <=> LL-2,6-Diaminopimelate + Succinate  (cytosol)
   Genes: hpyb:HPOKI102_01370

7. DAPE (rxn27789_c), EC 5.1.1.7
   LL-2,6-Diaminopimelate <=> meso-2,6-Diaminopimelate  (cytosol)
   Genes: hpyc:HPOKI112_04215

8. DAP-decarboxylase (rxn27788_c), EC 4.1.1.20
   meso-2,6-Diaminopimelate + H+ => CO2 + L-Lysine  (cytosol)
   Genes: hpyc:HPOKI112_01740

9. Udp-N-Acetylmuramoyl-L-Alanyl-D-Glutamate:(L)-Meso-2,6-Diaminoheptanedioate Gamma-Ligase (Adp-Forming) (rxn02011_c), EC 6.3.2.13
   ATP + meso-2,6-Diaminopimelate + UDP-N-acetylmuramoyl-L-alanyl-D-glutamate => UDP-N-acetylmuramoyl-L-alanyl-D-gamma-glutamyl-meso-2-6-diaminopimelate + ADP + Phosphate + H+  (cytosol)
   Genes: hpyc:HPOKI112_07570

10. UDP-N-acetylmuramoyl-L-alanyl-D-glutamyl-meso-2,6-diaminopimeloyl-D-alanyl-D-alanine synthetase (rxn13914_c), EC 6.3.2.10, 6.3.2.15
   Ala-Ala + UDP-N-acetylmuramoyl-L-alanyl-D-gamma-glutamyl-meso-2-6-diaminopimelate + ATP <=> ADP + Phosphate + H+ + UDP-N-acetylmuramoyl-L-alanyl-D-glutamyl-6-carboxy-L-lysyl-D-alanyl- D-alanine  (cytosol)
   Genes: hmo:HM1_1592 or hpyc:HPOKI112_03345 or slac:SKTS_14590